A KEGG organism pathway
Organism: Abiotrophia defectiva (Prokaryotes > Bacteria > Bacilli > Abiotrophia)
Projected from a reference pathway through KEGG orthologs, so not all of it need apply to this organism.
Only part of this genome's gene assignments is listed here. (part 3 of 4)

Further reactions
(4R)-4-Hydroxy-2-oxoglutarate <=> L-erythro-4-Hydroxyglutamate. L-erythro-4-Hydroxyglutamate + 2-Oxoglutarate <=> (4R)-4-Hydroxy-2-oxoglutarate + L-Glutamate (R05052, EC 2.6.1.1). Catalysed by aspartate aminotransferase: FOC79_02290.
Pyridoxine <=> Pyridoxine phosphate. ATP + Pyridoxine <=> ADP + Pyridoxine phosphate (R01909, EC 2.7.1.35). Catalysed by pyridoxine kinase: FOC79_01295.
Glycine <=> L-Threonine. L-Threonine <=> Glycine + Acetaldehyde (R00751, EC 4.1.2.48). Catalysed by threonine aldolase: FOC79_05460.
Pyruvate <=> Acetyl-CoA. Pyruvate + CoA + NAD+ <=> Acetyl-CoA + CO2 + NADH + H+ (R00209, EC 1.2.1.104). Catalysed by pyruvate dehydrogenase E1 component subunit alpha: pdhA (FOC79_09475); pyruvate dehydrogenase E1 component subunit beta: FOC79_09470; dihydrolipoyl dehydrogenase: lpdA; pyruvate dehydrogenase E2 component (dihydrolipoyllysine-residue acetyltransferase): FOC79_09465.
Pyruvate <=> Acetyl-CoA. Acetyl-CoA + Formate <=> CoA + Pyruvate (R00212, EC 2.3.1.54). Catalysed by formate C-acetyltransferase: pflB (FOC79_09155).
Pyruvate <=> (S)-Lactate. (S)-Lactate + NAD+ <=> Pyruvate + NADH + H+ (R00703, EC 1.1.1.27). Catalysed by L-lactate dehydrogenase: FOC79_04535.
Pyruvate <=> L-Cysteine. L-Cysteine + H2O <=> Hydrogen sulfide + Pyruvate + Ammonia (R00782, EC 4.4.1.13). Catalysed by cysteine-S-conjugate beta-lyase: FOC79_08450.
L-Cystine <=> Thiocysteine. L-Cystine + H2O <=> Pyruvate + Ammonia + Thiocysteine (R02408, EC 4.4.1.13). Catalysed by cysteine-S-conjugate beta-lyase: FOC79_08450.
L-Cysteate <=> 3-Sulfopyruvate. L-Cysteate + 2-Oxoglutarate <=> 3-Sulfopyruvate + L-Glutamate (R02433, EC 2.6.1.1). Catalysed by aspartate aminotransferase: FOC79_02290.
D-Alanine <=> D-Alanyl-D-alanine. ATP + 2 D-Alanine <=> ADP + Orthophosphate + D-Alanyl-D-alanine (R01150, EC 6.3.2.4). Catalysed by D-alanine-D-alanine ligase: FOC79_02675.
D-Alanine <=> O-D-Alanyl-poly(ribitol phosphate). ATP + D-Alanine + Poly(ribitol phosphate) <=> AMP + Diphosphate + O-D-Alanyl-poly(ribitol phosphate) (R02718, EC 6.1.1.13). Catalysed by D-alanine--poly(phosphoribitol) ligase subunit 1: dltA (FOC79_06385); D-alanine--poly(phosphoribitol) ligase subunit 2: dltC (FOC79_06395).
3-Sulfinylpyruvate <=> 3-Sulfino-L-alanine. 3-Sulfino-L-alanine + 2-Oxoglutarate <=> 3-Sulfinylpyruvate + L-Glutamate (R02619, EC 2.6.1.1). Catalysed by aspartate aminotransferase: FOC79_02290.
L-Cysteine + [Enzyme]-cysteine <=> [Enzyme]-S-sulfanylcysteine. [Enzyme]-cysteine + L-Cysteine <=> [Enzyme]-S-sulfanylcysteine + L-Alanine (R07460, EC 2.8.1.7). Catalysed by cysteine desulfurase: FOC79_01115, FOC79_01240.
Mercaptopyruvate <=> L-Cysteine. L-Cysteine + 2-Oxoglutarate <=> Mercaptopyruvate + Glutamate (R00896, EC 2.6.1.1). Catalysed by aspartate aminotransferase: FOC79_02290.
Phosphoenolpyruvate <=> Pyruvate. Nucleoside triphosphate + Pyruvate <=> NDP + Phosphoenolpyruvate (R02320, EC 2.7.1.40). Catalysed by pyruvate kinase: pyk.
Oxaloacetate <=> Pyruvate. Oxaloacetate + 2 Sodium cation <=> Pyruvate + CO2 + 2 Sodium cation (R12212, EC 7.2.4.2). Catalysed by oxaloacetate decarboxylase (Na+ extruding) subunit alpha: FOC79_03805; carboxybiotin decarboxylase: FOC79_03840.
2-Oxoglutarate <=> Succinyl-CoA. 2-Oxoglutarate + CoA + NAD+ <=> Succinyl-CoA + CO2 + NADH + H+ (R08549, EC 1.2.1.105). Catalysed by dihydrolipoyl dehydrogenase: lpdA.
2-Hydroxy-6-oxoocta-2,4,7-trienoate <=> 3-Vinylcatechol. 3-Vinylcatechol + Oxygen <=> 2-Hydroxy-6-oxoocta-2,4,7-trienoate (R05404, EC 1.13.11.2). Catalysed by catechol 2,3-dioxygenase: FOC79_06425.
2-Phenylacetamide <=> Phenylacetic acid. 2-Phenylacetamide + H2O <=> Phenylacetic acid + Ammonia (R02540, EC 3.5.1.4). Catalysed by amidase: FOC79_03030.
Glycerone phosphate <=> 2-Deoxy-5-keto-D-gluconic acid 6-phosphate. 2-Deoxy-5-keto-D-gluconic acid 6-phosphate <=> 3-Oxopropanoate + Glycerone phosphate (R05378, EC 4.1.2.29). Catalysed by 6-phospho-5-dehydro-2-deoxy-D-gluconate aldolase: fba (FOC79_04325).
D-Ribulose 5-phosphate <=> D-Ribitol 5-phosphate. D-Ribitol 5-phosphate + NADP+ <=> D-Ribulose 5-phosphate + NADPH + H+ (R01525, EC 1.1.1.405). Catalysed by ribitol-5-phosphate 2-dehydrogenase (NADP+): FOC79_09370.
GTP <=> Guanosine 3'-diphosphate 5'-triphosphate. ATP + GTP <=> AMP + Guanosine 3'-diphosphate 5'-triphosphate (R00429, EC 2.7.6.5). Catalysed by GTP diphosphokinase / guanosine-3',5'-bis(diphosphate) 3'-diphosphatase: FOC79_00545; GTP pyrophosphokinase: FOC79_02520, FOC79_05660.
Guanosine 3',5'-bis(diphosphate) <=> GDP. Guanosine 3',5'-bis(diphosphate) + H2O <=> GDP + Diphosphate (R00336, EC 3.1.7.2). Catalysed by GTP diphosphokinase / guanosine-3',5'-bis(diphosphate) 3'-diphosphatase: FOC79_00545.
GDP <=> GTP. GTP + Pyruvate <=> GDP + Phosphoenolpyruvate (R00430, EC 2.7.1.40). Catalysed by pyruvate kinase: pyk.
Guanine <=> GMP. GMP + Diphosphate <=> Guanine + 5-Phospho-alpha-D-ribose 1-diphosphate (R01229, EC 2.4.2.8). Catalysed by hypoxanthine phosphoribosyltransferase: hpt (FOC79_04570).
Xanthine <=> Xanthosine 5'-phosphate. Xanthosine 5'-phosphate + Diphosphate <=> Xanthine + 5-Phospho-alpha-D-ribose 1-diphosphate (R02142, EC 2.4.2.8). Catalysed by hypoxanthine phosphoribosyltransferase: hpt.
Xanthosine 5'-phosphate <=> Xanthosine. Xanthosine 5'-phosphate + H2O <=> Xanthosine + Orthophosphate (R02719, EC 3.1.3.5). Catalysed by 5'-nucleotidase / UDP-sugar diphosphatase: FOC79_03785.
Xanthosine <=> Xanthine. Xanthosine + Orthophosphate <=> Xanthine + alpha-D-Ribose 1-phosphate (R02297, EC 2.4.2.1). Catalysed by purine-nucleoside phosphorylase: FOC79_00665; purine-nucleoside phosphorylase: deoD.
dGTP <=> dGMP. dGTP + H2O <=> dGMP + Diphosphate (R01855, EC 3.6.1.-). Catalysed by XTP/dITP diphosphohydrolase: FOC79_00935.
dGTP <=> Deoxyguanosine. dGTP + H2O <=> Deoxyguanosine + Triphosphate (R01856, EC 3.1.5.1). Catalysed by dGTPase: dgt (FOC79_06880).
Deoxyguanosine <=> dGMP. dGMP + H2O <=> Deoxyguanosine + Orthophosphate (R01968, EC 3.1.3.5). Catalysed by 5'-nucleotidase / UDP-sugar diphosphatase: FOC79_03785.
Deoxyguanosine <=> Guanine. Deoxyguanosine + Orthophosphate <=> Guanine + 2-Deoxy-D-ribose 1-phosphate (R01969, EC 2.4.2.1). Catalysed by purine-nucleoside phosphorylase: FOC79_00665; purine-nucleoside phosphorylase: deoD.
Dihydrofolate <=> Folate. Dihydrofolate + NAD+ <=> Folate + NADH + H+ (R02235, EC 1.5.1.3). Catalysed by dihydrofolate reductase: FOC79_09345.
Folate <=> Tetrahydrofolate. Tetrahydrofolate + 2 NAD+ <=> Folate + 2 NADH + 2 H+ (R00937, EC 1.5.1.3). Catalysed by dihydrofolate reductase: FOC79_09345.
Folinic acid <=> 5,10-Methenyltetrahydrofolate. ATP + Folinic acid + H+ <=> ADP + Orthophosphate + 5,10-Methenyltetrahydrofolate (R02301, EC 6.3.3.2). Catalysed by 5-formyltetrahydrofolate cyclo-ligase: FOC79_00065.
Tetrahydrofolate <=> 10-Formyltetrahydrofolate. L-Methionyl-tRNA + 10-Formyltetrahydrofolate <=> Tetrahydrofolate + N-Formylmethionyl-tRNA (R03940, EC 2.1.2.9). Catalysed by methionyl-tRNA formyltransferase: FOC79_00370.
Tetrahydrofolate <=> 5,10-Methenyltetrahydrofolate. 5'-Phosphoribosylglycinamide + 5,10-Methenyltetrahydrofolate + H2O <=> 5'-Phosphoribosyl-N-formylglycinamide + Tetrahydrofolate (R04326, EC 2.1.2.2). Catalysed by phosphoribosylglycinamide formyltransferase 1: purN.
Folate <=> Tetrahydrofolate. Tetrahydrofolate + 2 NADP+ <=> Folate + 2 NADPH + 2 H+ (R00940, EC 1.5.1.3). Catalysed by dihydrofolate reductase: FOC79_09345.
Dihydrofolate <=> Folate. Dihydrofolate + NADP+ <=> Folate + NADPH + H+ (R02236, EC 1.5.1.3). Catalysed by dihydrofolate reductase: FOC79_09345.
P1,P4-Bis(5'-adenosyl)tetraphosphate <=> ADP. P1,P4-Bis(5'-adenosyl)tetraphosphate + H2O <=> 2 ADP (R00125, EC 3.6.1.41). Catalysed by bis(5'-nucleosyl)-tetraphosphatase (symmetrical): FOC79_01855.
Adenosine <=> Adenine. Adenosine + Orthophosphate <=> Adenine + alpha-D-Ribose 1-phosphate (R01561, EC 2.4.2.1). Catalysed by purine-nucleoside phosphorylase: FOC79_00665; purine-nucleoside phosphorylase: deoD; purine-nucleoside/S-methyl-5'-thioadenosine phosphorylase / adenosine deaminase: FOC79_01565.
AMP <=> Adenine. AMP + Diphosphate <=> Adenine + 5-Phospho-alpha-D-ribose 1-diphosphate (R00190, EC 2.4.2.7). Catalysed by adenine phosphoribosyltransferase: FOC79_08345.
dATP <=> dADP. dATP + Pyruvate <=> dADP + Phosphoenolpyruvate (R01138, EC 2.7.1.40). Catalysed by pyruvate kinase: pyk.
dADP <=> dAMP. ATP + dAMP <=> ADP + dADP (R01547, EC 2.7.4.3). Catalysed by adenylate kinase: FOC79_03405.
dAMP <=> Deoxyadenosine. dAMP + H2O <=> Deoxyadenosine + Orthophosphate (R02088, EC 3.1.3.5). Catalysed by 5'-nucleotidase / UDP-sugar diphosphatase: FOC79_03785.
Deoxyadenosine <=> Adenine. Deoxyadenosine + Orthophosphate <=> Adenine + 2-Deoxy-D-ribose 1-phosphate (R02557, EC 2.4.2.1). Catalysed by purine-nucleoside phosphorylase: FOC79_00665; purine-nucleoside phosphorylase: deoD.
1-(5'-Phosphoribosyl)-5-amino-4-imidazolecarboxamide <=> 5-Amino-4-imidazolecarboxyamide. 1-(5'-Phosphoribosyl)-5-amino-4-imidazolecarboxamide + Diphosphate <=> 5-Amino-4-imidazolecarboxyamide + 5-Phospho-alpha-D-ribose 1-diphosphate (R04378, EC 2.4.2.7). Catalysed by adenine phosphoribosyltransferase: FOC79_08345.
Hypoxanthine <=> Deoxyinosine. Deoxyinosine + Orthophosphate <=> Hypoxanthine + 2-Deoxy-D-ribose 1-phosphate (R02748, EC 2.4.2.1). Catalysed by purine-nucleoside phosphorylase: FOC79_00665; purine-nucleoside phosphorylase: deoD.
IMP <=> Hypoxanthine. IMP + Diphosphate <=> Hypoxanthine + 5-Phospho-alpha-D-ribose 1-diphosphate (R01132, EC 2.4.2.8). Catalysed by hypoxanthine phosphoribosyltransferase: hpt.
Dimethylallyl diphosphate <=> tRNA containing 6-isopentenyladenosine. Dimethylallyl diphosphate + tRNA adenine <=> Diphosphate + tRNA containing 6-isopentenyladenosine (R01122, EC 2.5.1.75). Catalysed by tRNA dimethylallyltransferase: miaA (FOC79_01910).
2-Oxobutanoate <=> Propanoyl-CoA. 2-Oxobutanoate + CoA <=> Propanoyl-CoA + Formate (R06987, EC 2.3.1.54). Catalysed by formate C-acetyltransferase: pflB.
D-Fructose <=> D-Fructose 6-phosphate. ATP + D-Fructose <=> ADP + D-Fructose 6-phosphate (R00760, EC 2.7.1.4). Catalysed by fructokinase: FOC79_08125.
D-Fructose 1-phosphate <=> D-Fructose 1,6-bisphosphate. ATP + D-Fructose 1-phosphate <=> ADP + D-Fructose 1,6-bisphosphate (R13203, EC 2.7.1.56). Catalysed by 1-phosphofructokinase: pfkB (FOC79_04525).
D-Mannose <=> D-Mannose 6-phosphate. Protein N(pi)-phospho-L-histidine + D-Mannose <=> Protein histidine + D-Mannose 6-phosphate (R02630, EC 2.7.1.191). Catalysed by mannose PTS system EIIAB component: manX (FOC79_00760).
D-Fructose <=> D-Fructose 1-phosphate. Protein N(pi)-phospho-L-histidine + D-Fructose <=> Protein histidine + D-Fructose 1-phosphate (R03232, EC 2.7.1.202). Catalysed by fructose PTS system EIIBC or EIIC component: FOC79_04530.
alpha-D-Glucose <=> beta-D-Glucose (R01602, EC 5.1.3.3). Catalysed by aldose 1-epimerase: FOC79_05700.
beta-D-Glucose <=> beta-D-Glucose 6-phosphate. ATP + beta-D-Glucose <=> ADP + beta-D-Glucose 6-phosphate (R01600, EC 2.7.1.2). Catalysed by glucokinase: FOC79_00055, FOC79_04790.
alpha-D-Glucose 6-phosphate <=> alpha-D-Glucose. Protein N(pi)-phospho-L-histidine + D-Glucose <=> Protein histidine + alpha-D-Glucose 6-phosphate (R02738, EC 2.7.1.199). Catalysed by glucose PTS system EIICB or EIICBA component: FOC79_06865; maltose/glucose PTS system EIICB component: FOC79_03795.
CMP <=> Cytidine. CMP + H2O <=> Cytidine + Orthophosphate (R00511, EC 3.1.3.5). Catalysed by 5'-nucleotidase / UDP-sugar diphosphatase: FOC79_03785.
Cytidine <=> Uridine. Cytidine + H2O <=> Uridine + Ammonia (R01878, EC 3.5.4.5). Catalysed by cytidine deaminase: FOC79_07700.
Uracil <=> Pseudouridine 5'-phosphate. Uracil + D-Ribose 5-phosphate <=> Pseudouridine 5'-phosphate + H2O (R01055, EC 4.2.1.70). Catalysed by pseudouridylate synthase: FOC79_04395.
Cytidine <=> Cytosine. Cytidine + Orthophosphate <=> Cytosine + alpha-D-Ribose 1-phosphate (R02296, EC 2.4.2.2). Catalysed by pyrimidine-nucleoside phosphorylase: FOC79_01750.
CMP <=> Cytidine. ATP + Cytidine <=> ADP + CMP (R00513, EC 2.7.1.48). Catalysed by uridine kinase: udk (FOC79_00485).
CMP <=> Cytidine. UTP + Cytidine <=> UDP + CMP (R00516). Catalysed by uridine kinase: udk.
CMP <=> Cytidine. GTP + Cytidine <=> GDP + CMP (R00517, EC 2.7.1.48). Catalysed by uridine kinase: udk.
CMP <=> Cytidine. dATP + Cytidine <=> dADP + CMP (R01548). Catalysed by uridine kinase: udk.
CMP <=> Cytidine. dGTP + Cytidine <=> dGDP + CMP (R02091). Catalysed by uridine kinase: udk.
CMP <=> Cytidine. dCTP + Cytidine <=> dCDP + CMP (R02371). Catalysed by uridine kinase: udk.
CMP <=> Cytidine. dUTP + Cytidine <=> dUDP + CMP (R02372). Catalysed by uridine kinase: udk.
CDP <=> CMP. ATP + CMP <=> ADP + CDP (R00512, EC 2.7.4.25). Catalysed by CMP/dCMP kinase: FOC79_00625.
dUDP <=> dUMP. ATP + dUMP <=> ADP + dUDP (R02098, EC 2.7.4.9). Catalysed by dTMP kinase: FOC79_03720.
Glutaconyl-1-CoA <=> Crotonoyl-CoA. Glutaconyl-1-CoA <=> Crotonoyl-CoA + CO2 (R03028, EC 1.3.8.6, 7.2.4.5). Catalysed by carboxybiotin decarboxylase: FOC79_03840.
L-Serine <=> Dehydroalanine. L-Serine <=> Dehydroalanine + H2O (R00590, EC 4.3.1.17). Catalysed by L-serine dehydratase: FOC79_07475, sdaAA.
L-Serine <=> 5,10-Methylenetetrahydromethanopterin. L-Serine + 5,6,7,8-Tetrahydromethanopterin <=> 5,10-Methylenetetrahydromethanopterin + Glycine + H2O (R09099, EC 2.1.2.1). Catalysed by glycine hydroxymethyltransferase: FOC79_01640.
Chitobiose <=> N-Acetyl-D-glucosamine. Chitobiose + H2O <=> 2 N-Acetyl-D-glucosamine (R00022, EC 3.2.1.52). Catalysed by hexosaminidase: FOC79_05255.
alpha-D-Ribose 1-phosphate <=> D-Ribose 5-phosphate (R01057, EC 5.4.2.2, 5.4.2.7). Catalysed by phosphoglucomutase: FOC79_03630; phosphopentomutase: deoB (FOC79_00670).
UMP <=> Uridine. UMP + H2O <=> Uridine + Orthophosphate (R00963, EC 3.1.3.5). Catalysed by 5'-nucleotidase / UDP-sugar diphosphatase: FOC79_03785.
UMP <=> Uracil. UMP + Diphosphate <=> Uracil + 5-Phospho-alpha-D-ribose 1-diphosphate (R00966, EC 2.4.2.9). Catalysed by uracil phosphoribosyltransferase: upp (FOC79_01635); pyrimidine operon attenuation protein / uracil phosphoribosyltransferase: pyrR (FOC79_09450).
UMP <=> Uridine. UTP + Uridine <=> UDP + UMP (R00967). Catalysed by uridine kinase: udk.
UMP <=> Uridine. GTP + Uridine <=> GDP + UMP (R00968, EC 2.7.1.48). Catalysed by uridine kinase: udk.
UMP <=> Uridine. ITP + Uridine <=> IDP + UMP (R00970). Catalysed by uridine kinase: udk.
UMP <=> Uridine. dGTP + Uridine <=> dGDP + UMP (R01880). Catalysed by uridine kinase: udk.
UMP <=> Uridine. dTTP + Uridine <=> dTDP + UMP (R02097). Catalysed by uridine kinase: udk.
UMP <=> Uridine. dCTP + Uridine <=> dCDP + UMP (R02327). Catalysed by uridine kinase: udk.
UMP <=> Uridine. dUTP + Uridine <=> dUDP + UMP (R02332). Catalysed by uridine kinase: udk.
Thiamin diphosphate <=> Thiamin monophosphate. Thiamin diphosphate + H2O <=> Thiamin monophosphate + Orthophosphate (R00615, EC 3.6.1.-). Catalysed by ribosome biogenesis GTPase / thiamine phosphate phosphatase: rsgA.
Thiamin diphosphate <=> Thiamin triphosphate. Thiamin diphosphate + ADP <=> Thiamin triphosphate + AMP (R11319, EC 2.7.4.3). Catalysed by adenylate kinase: FOC79_03405.
Inositol 1-phosphate <=> myo-Inositol. Inositol 1-phosphate + H2O <=> myo-Inositol + Orthophosphate (R01185, EC 3.1.3.25). Catalysed by myo-inositol-1(or 4)-monophosphatase: FOC79_09410.
Menaquinone <=> Menaquinol. Menaquinone + H+ + NADH <=> Menaquinol + NAD+ (R02964, EC 1.6.5.2). Catalysed by NAD(P)H dehydrogenase (quinone): FOC79_07010.
meso-2,6-Diaminoheptanedioate <=> UDP-N-acetylmuramoyl-L-alanyl-gamma-D-glutamyl-meso-2,6-diaminopimelate. ATP + UDP-N-acetylmuramoyl-L-alanyl-D-glutamate + meso-2,6-Diaminoheptanedioate <=> ADP + Orthophosphate + UDP-N-acetylmuramoyl-L-alanyl-gamma-D-glutamyl-meso-2,6-diaminopimelate (R02788, EC 6.3.2.13). Catalysed by UDP-N-acetylmuramoyl-L-alanyl-D-glutamate--2,6-diaminopimelate ligase: FOC79_01185.
UDP-N-acetylmuramoyl-L-alanyl-gamma-D-glutamyl-meso-2,6-diaminopimelate <=> UDP-N-acetylmuramoyl-L-alanyl-D-glutamyl-6-carboxy-L-lysyl-D-alanyl-D-alanine. ATP + UDP-N-acetylmuramoyl-L-alanyl-gamma-D-glutamyl-meso-2,6-diaminopimelate + D-Alanyl-D-alanine <=> ADP + Orthophosphate + UDP-N-acetylmuramoyl-L-alanyl-D-glutamyl-6-carboxy-L-lysyl-D-alanyl-D-alanine (R04617, EC 6.3.2.10). Catalysed by UDP-N-acetylmuramoyl-tripeptide--D-alanyl-D-alanine ligase: FOC79_06515.
UDP-N-acetylmuramoyl-L-alanyl-D-glutamyl-6-carboxy-L-lysyl-D-alanyl-D-alanine <=> Undecaprenyl-diphospho-N-acetylmuramoyl-L-alanyl-D-glutamyl-meso-2,6-diaminopimeloyl-D-alanyl-D-alanine. UDP-N-acetylmuramoyl-L-alanyl-D-glutamyl-6-carboxy-L-lysyl-D-alanyl-D-alanine + di-trans,poly-cis-Undecaprenyl phosphate <=> UMP + Undecaprenyl-diphospho-N-acetylmuramoyl-L-alanyl-D-glutamyl-meso-2,6-diaminopimeloyl-D-alanyl-D-alanine (R05630, EC 2.7.8.13). Catalysed by phospho-N-acetylmuramoyl-pentapeptide-transferase: FOC79_01180.
Undecaprenyl-diphospho-N-acetylmuramoyl-L-alanyl-D-glutamyl-meso-2,6-diaminopimeloyl-D-alanyl-D-alanine <=> Undecaprenyl-diphospho-N-acetylmuramoyl-(N-acetylglucosamine)-L-alanyl-D-glutamyl-meso-2,6-diaminopimeloyl-D-alanyl-D-alanine. Undecaprenyl-diphospho-N-acetylmuramoyl-L-alanyl-D-glutamyl-meso-2,6-diaminopimeloyl-D-alanyl-D-alanine + UDP-N-acetyl-alpha-D-glucosamine <=> Undecaprenyl-diphospho-N-acetylmuramoyl-(N-acetylglucosamine)-L-alanyl-D-glutamyl-meso-2,6-diaminopimeloyl-D-alanyl-D-alanine + UDP (R05032, EC 2.4.1.227). Catalysed by UDP-N-acetylglucosamine--N-acetylmuramyl-(pentapeptide) pyrophosphoryl-undecaprenol N-acetylglucosamine transferase: murG (FOC79_01170).
Sucrose <=> D-Glucose + D-Fructose. Sucrose + H2O <=> D-Fructose + D-Glucose (R00801, EC 3.2.1.26). Catalysed by beta-fructofuranosidase: FOC79_01985, FOC79_03245.
alpha,alpha'-Trehalose 6-phosphate <=> D-Glucose. H2O + alpha,alpha'-Trehalose 6-phosphate <=> D-Glucose + D-Glucose 6-phosphate (R00837, EC 3.2.1.93). Catalysed by trehalose-6-phosphate hydrolase: treC (FOC79_04155).
L-Xylulose <=> L-Xylulose 1-phosphate. ATP + L-Xylulose <=> ADP + L-Xylulose 1-phosphate (R01902, EC 2.7.1.5). Catalysed by rhamnulokinase: FOC79_06285.
L-Xylulose 1-phosphate <=> Glycolaldehyde. L-Xylulose 1-phosphate <=> Glycerone phosphate + Glycolaldehyde (R01785, EC 4.1.2.19). Catalysed by rhamnulose-1-phosphate aldolase: rhaD (FOC79_02320).
O-Succinyl-L-homoserine <=> 2-Oxobutanoate. O-Succinyl-L-homoserine + H2O <=> 2-Oxobutanoate + Succinate + Ammonia (R00999, EC 2.5.1.48). Catalysed by cystathionine gamma-synthase: FOC79_02670.
O-Succinyl-L-homoserine <=> L-Homocysteine. O-Succinyl-L-homoserine + Hydrogen sulfide <=> L-Homocysteine + Succinate (R01288, EC 2.5.1.48). Catalysed by cystathionine gamma-synthase: FOC79_02670.
(Indol-3-yl)acetamide <=> Indole-3-acetate. (Indol-3-yl)acetamide + H2O <=> Indole-3-acetate + Ammonia (R03096, EC 3.5.1.4). Catalysed by amidase: FOC79_03030.
Nicotinate D-ribonucleotide <=> Nicotinate D-ribonucleoside. Nicotinate D-ribonucleotide + H2O <=> Nicotinate D-ribonucleoside + Orthophosphate (R03346, EC 3.1.3.5). Catalysed by 5'-nucleotidase / UDP-sugar diphosphatase: FOC79_03785.
Nicotinate D-ribonucleoside <=> Nicotinate. Nicotinate D-ribonucleoside + Orthophosphate <=> Nicotinate + alpha-D-Ribose 1-phosphate + H+ (R02295, EC 2.4.2.1). Catalysed by purine-nucleoside phosphorylase: FOC79_00665; purine-nucleoside phosphorylase: deoD.
NAD+ <=> NADP+. ATP + NAD+ <=> ADP + NADP+ (R00104, EC 2.7.1.23). Catalysed by NAD+ kinase: FOC79_02515.
NAD+ <=> Nicotinamide. NAD+ + Histone N6-acetyl-L-lysine + H2O <=> Nicotinamide + Histone-L-lysine + O-Acetyl-ADP-ribose + H+ (R10633, EC 2.3.1.286). Catalysed by NAD-dependent protein deacetylase/lipoamidase: FOC79_09015.
NAD+ <=> Nicotinamide. NAD+ + Protein N6-acetyl-L-lysine + H2O <=> Nicotinamide + Protein lysine + O-Acetyl-ADP-ribose + H+ (R10634, EC 2.3.1.286). Catalysed by NAD-dependent protein deacetylase/lipoamidase: FOC79_09015.
dGDP <=> dGTP. dGTP + Pyruvate <=> dGDP + Phosphoenolpyruvate (R01858, EC 2.7.1.40). Catalysed by pyruvate kinase: pyk.
dGDP <=> dGMP. ATP + dGMP <=> ADP + dGDP (R02090, EC 2.7.4.8). Catalysed by guanylate kinase: gmk.
dCDP <=> dCMP. ATP + dCMP <=> ADP + dCDP (R01665, EC 2.7.4.25). Catalysed by CMP/dCMP kinase: FOC79_00625.
L-Alanine <=> D-Alanine (R00401, EC 5.1.1.1). Catalysed by alanine racemase: alr (FOC79_06540).
2,3-Dihydroxytoluene <=> 2-Hydroxy-6-keto-2,4-heptadienoate. 2,3-Dihydroxytoluene + Oxygen <=> 2-Hydroxy-6-keto-2,4-heptadienoate (R04089, EC 1.13.11.2). Catalysed by catechol 2,3-dioxygenase: FOC79_06425.
4-Guanidinobutanamide <=> 4-Guanidinobutanoate. 4-Guanidinobutanamide + H2O <=> 4-Guanidinobutanoate + Ammonia (R03180, EC 3.5.1.4). Catalysed by amidase: FOC79_03030.
Indole <=> L-Tryptophan. L-Serine + Indole <=> L-Tryptophan + H2O (R00674, EC 4.2.1.20). Catalysed by tryptophan synthase beta chain: trpB.
Pyridoxamine phosphate <=> Pyridoxamine. ATP + Pyridoxamine <=> ADP + Pyridoxamine phosphate (R02493, EC 2.7.1.35). Catalysed by pyridoxine kinase: FOC79_01295.
O-Phospho-L-serine <=> L-Cysteine. O-Phospho-L-serine + Hydrogen sulfide <=> L-Cysteine + Orthophosphate (R07274, EC 2.5.1.47). Catalysed by cysteine synthase: FOC79_02175.
Thymine <=> Thymidine. Thymidine + Orthophosphate <=> Thymine + 2-Deoxy-D-ribose 1-phosphate (R01570, EC 2.4.2.2). Catalysed by pyrimidine-nucleoside phosphorylase: FOC79_01750.
Thymidine <=> dTMP. ATP + Thymidine <=> ADP + dTMP (R01567, EC 2.7.1.21). Catalysed by thymidine kinase: FOC79_01660.
Thymidine <=> dTMP. dTMP + H2O <=> Thymidine + Orthophosphate (R01569, EC 3.1.3.5). Catalysed by 5'-nucleotidase / UDP-sugar diphosphatase: FOC79_03785.
Biotin <=> Biotinyl-5'-AMP. ATP + Biotin <=> Diphosphate + Biotinyl-5'-AMP (R01074, EC 6.3.4.15). Catalysed by BirA family transcriptional regulator, biotin operon repressor / biotin---[acetyl-CoA-carboxylase] ligase: FOC79_03910.
Biotinyl-5'-AMP <=> Holo-[carboxylase]. Biotinyl-5'-AMP + Apo-[carboxylase] <=> AMP + Holo-[carboxylase] (R05145, EC 6.3.4.15). Catalysed by BirA family transcriptional regulator, biotin operon repressor / biotin---[acetyl-CoA-carboxylase] ligase: FOC79_03910.
Starch <=> Dextrin. Starch <=> Dextrin + Maltose (R02112, EC 3.2.1.1, 3.2.1.133). Catalysed by alpha-amylase: FOC79_04190; cyclomaltodextrinase / maltogenic alpha-amylase / neopullulanase: FOC79_07550.
Cyclomaltodextrin <=> Maltodextrin. Cyclomaltodextrin + H2O <=> Maltodextrin (R03122, EC 3.2.1.54). Catalysed by cyclomaltodextrinase / maltogenic alpha-amylase / neopullulanase: FOC79_07550.
Maltodextrin <=> Maltose. Maltodextrin + H2O <=> Maltose (R11262, EC 3.2.1.1, 3.2.1.133). Catalysed by alpha-amylase: FOC79_04190; cyclomaltodextrinase / maltogenic alpha-amylase / neopullulanase: FOC79_07550.
Maltose <=> D-Glucose. Amylose + n D-Glucose <=> n Maltose (R05196, EC 2.4.1.25). Catalysed by 4-alpha-glucanotransferase: malQ.
Tetrahydrobiopterin <=> 7,8-Dihydrobiopterin. Tetrahydrobiopterin + NADP+ <=> 7,8-Dihydrobiopterin + NADPH + H+ (R11765, EC 1.5.1.3). Catalysed by dihydrofolate reductase: FOC79_09345.
N-Acetylneuraminate <=> N-Acetyl-D-mannosamine. N-Acetylneuraminate <=> N-Acetyl-D-mannosamine + Pyruvate (R01811, EC 4.1.3.3). Catalysed by N-acetylneuraminate lyase: FOC79_01580.
Galactosylceramide <=> GM4. Galactosylceramide + N-Acetylneuraminate <=> GM4 + H2O (R04018, EC 3.2.1.18). Catalysed by sialidase-1: FOC79_01575.
Galactosylceramide <=> Sulfatide. Sulfatide + H2O <=> Galactosylceramide + Sulfate (R04856, EC 3.1.6.1). Catalysed by arylsulfatase: FOC79_05975.
Propanoate <=> Propanoyl phosphate. ATP + Propanoate <=> ADP + Propanoyl phosphate (R01353, EC 2.7.2.1). Catalysed by acetate kinase: FOC79_07785.
D-Galactosamine 6-phosphate <=> D-Tagatose 6-phosphate. D-Galactosamine 6-phosphate + H2O <=> D-Tagatose 6-phosphate + Ammonia (R08365, EC 3.5.99.-). Catalysed by D-galactosamine 6-phosphate deaminase/isomerase: FOC79_04800.
D-Tagatose 6-phosphate <=> D-Tagatose 1,6-bisphosphate. D-Tagatose 6-phosphate + ATP <=> D-Tagatose 1,6-bisphosphate + ADP (R03236, EC 2.7.1.11). Catalysed by 6-phosphofructokinase 1: pfkA.
D-Tagatose 1,6-bisphosphate <=> D-Glyceraldehyde 3-phosphate. D-Tagatose 1,6-bisphosphate <=> Glycerone phosphate + D-Glyceraldehyde 3-phosphate (R01069, EC 4.1.2.40). Catalysed by tagatose 1,6-diphosphate aldolase: lacD (FOC79_04810).
D-Tagatose 6-phosphate <=> D-Tagatose 1,6-bisphosphate. CTP + D-Tagatose 6-phosphate <=> CDP + D-Tagatose 1,6-bisphosphate (R03237, EC 2.7.1.11). Catalysed by 6-phosphofructokinase 1: pfkA.
D-Tagatose 6-phosphate <=> D-Tagatose 1,6-bisphosphate. UTP + D-Tagatose 6-phosphate <=> UDP + D-Tagatose 1,6-bisphosphate (R03238, EC 2.7.1.11). Catalysed by 6-phosphofructokinase 1: pfkA.
D-Tagatose 6-phosphate <=> D-Tagatose 1,6-bisphosphate. ITP + D-Tagatose 6-phosphate <=> IDP + D-Tagatose 1,6-bisphosphate (R03239, EC 2.7.1.11). Catalysed by 6-phosphofructokinase 1: pfkA.
myo-Inositol 4-phosphate <=> myo-Inositol. myo-Inositol 4-phosphate + H2O <=> myo-Inositol + Orthophosphate (R01186, EC 3.1.3.25). Catalysed by myo-inositol-1(or 4)-monophosphatase: FOC79_09410.
Glycerone <=> Glycerol. Glycerol + NAD+ <=> Glycerone + NADH + H+ (R01034, EC 1.1.1.6). Catalysed by glycerol dehydrogenase: FOC79_06230.
Putrescine <=> N-Acetylputrescine. Acetyl-CoA + Putrescine <=> CoA + N-Acetylputrescine (R01154, EC 2.3.1.57). Catalysed by diamine N-acetyltransferase: FOC79_06840.
3,4-Dihydroxymandelaldehyde <=> 3,4-Dihydroxyphenylethyleneglycol. 3,4-Dihydroxyphenylethyleneglycol + NAD+ <=> 3,4-Dihydroxymandelaldehyde + NADH + H+ (R04880, EC 1.1.1.1). Catalysed by acetaldehyde dehydrogenase / alcohol dehydrogenase: adhE.
3'-Phosphoadenylyl sulfate <=> Adenylyl sulfate. 3'-Phosphoadenylyl sulfate + H2O <=> Adenylyl sulfate + Orthophosphate (R00508, EC 3.1.3.7). Catalysed by bifunctional oligoribonuclease and PAP phosphatase NrnA: FOC79_01065.

Name of this pathway: Metabolic pathways - Abiotrophia defectiva
KEGG pathway adc01100
